Citrate cycle (TCA cycle) - Planococcus sp. 11815
KEGG pathway plao00020
Organism: Planococcus sp. 11815 (Prokaryotes > Bacteria > Bacilli > Planococcus)
The steps and any description are KEGG's general ones. This genome's genes are matched to them by orthology.
Only part of this genome's gene assignments is listed here.
Class: Metabolism > Carbohydrate metabolism

Reactions
- Isocitrate <=> Oxalosuccinate. Isocitrate + NADP+ <=> Oxalosuccinate + NADPH + H+ (R01899, EC 1.1.1.42). Catalysed by isocitrate dehydrogenase: icd (M1Q06_06850).
- Oxalosuccinate <=> 2-Oxoglutarate. Oxalosuccinate <=> 2-Oxoglutarate + CO2 (R00268, EC 1.1.1.42). Catalysed by isocitrate dehydrogenase: icd.
- Succinyl-CoA <=> Succinate. ATP + Succinate + CoA <=> ADP + Orthophosphate + Succinyl-CoA (R00405, EC 6.2.1.5). Catalysed by succinyl-CoA synthetase alpha subunit: sucD (M1Q06_10200); succinyl-CoA synthetase beta subunit: sucC (M1Q06_10205).
- Succinate <=> Fumarate. Quinone + Succinate <=> Hydroquinone + Fumarate (R02164, EC 1.3.5.1). Catalysed by succinate dehydrogenase flavoprotein subunit: sdhA (M1Q06_07080).
- Fumarate <=> (S)-Malate. (S)-Malate <=> Fumarate + H2O (R01082, EC 4.2.1.2). Catalysed by fumarate hydratase, class II: fumC (M1Q06_02235).
- Pyruvate => Oxaloacetate. ATP + Pyruvate + HCO3- <=> ADP + Orthophosphate + Oxaloacetate (R00344, EC 6.4.1.1). Catalysed by pyruvate carboxylase: pyc (M1Q06_10710).
